Fatty acid degradation in Methanoplanus petrolearius (strain DSM 11571 / OCM 486 / SEBR 4847)
Subsystem of Path2Models BMID000000141694, a genome-scale metabolic model of Methanoplanus petrolearius (strain DSM 11571 / OCM 486 / SEBR 4847). It holds 4 reactions and 4 genes.
The model assigns no subsystems; reactions are grouped by the KEGG pathway of their KEGG reaction, so a group may be only a fragment of its pathway. Arrows are two-way because the pipeline did not curate directions.

reaction | equation | compartment | EC | gene rule | PMID
MNXR343_i: butanoyl-CoA:acetyl-CoA C-butanoyltransferase | CoA + 3-oxohexanoyl-CoA <=> acetyl-CoA(4-) + butanoyl-CoA | intracellular | 2.3.1.155, 2.3.1.16, 2.3.1.9 | MPET_RS02795 | -
MNXR341_i: Acetyl-CoA:acetyl-CoA C-acetyltransferase | CoA + acetoacetyl-CoA(4-) <=> 2 acetyl-CoA(4-) | intracellular | 2.3.1.16, 2.3.1.9 | MPET_RS02795 | -
MNXR2003_i: Palmitate:CoA ligase (AMP-forming) | diphosphate(3-) + AMP + palmitoyl-CoA <=> palmitate + CoA + ATP | intracellular | 6.2.1.12, 6.2.1.3 | MPET_RS09585 | -
MNXR5569_i: Aldehyde:NAD+ oxidoreductase | H2O + aldehyde + NAD(+) <=> 2 H(+) + NADH(2-) + fatty acid anion | intracellular | 1.2.1.3, 1.2.1.5 | MetaCyc_GHOF_1993_MONOMER or MetaCyc_GHOF_2621_MONOMER | -

Genes: MPET_RS02795, MPET_RS09585, MetaCyc_GHOF_1993_MONOMER, MetaCyc_GHOF_2621_MONOMER